Riboflavin metabolism in Hahella chejuensis (strain KCTC 2396)
Subsystem of Path2Models BMID000000141865, a genome-scale metabolic model of Hahella chejuensis (strain KCTC 2396). It holds 13 reactions and 22 genes.
The model assigns no subsystems; reactions are grouped by the KEGG pathway of their KEGG reaction, so a group may be only a fragment of its pathway. Arrows are two-way because the pipeline did not curate directions.

reaction | equation | compartment | EC | gene rule | PMID
ATP:FMN adenylyltransferase | H(+) + ATP + flavin mononucleotide <=> diphosphate(3-) + FAD | intracellular | 2.7.7.2 | HCH_05934 or MetaCyc_GHAL_5731_MONOMER | -
GTP 7,8-8,9-dihydrolase (diphosphate-forming) | 3 H2O + GTP <=> 2 H(+) + diphosphate(3-) + formate + 2,5-diamino-4-hydroxy-6-(5-phosphonatoribosylamino)pyrimidine(3-) | intracellular | 3.5.4.25 | HCH_05867 or HCH_05955 or MetaCyc_GHAL_1641_MONOMER or MetaCyc_GHAL_5658_MONOMER | -
2,5-Diamino-6-hydroxy-4-(5-phosphoribosylamino)-pyrimidine 2-aminohydrolase | H(+) + H2O + 2,5-diamino-4-hydroxy-6-(5-phosphonatoribosylamino)pyrimidine(3-) <=> NH4(+) + 5-amino-6-(5-phospho-D-ribosylamino)uracil | intracellular | 3.5.4.26 | HCH_05957 or MetaCyc_GHAL_5753_MONOMER | -
5-amino-6-(5-phosphoribitylamino)uracil:NADP+ 1'-oxidoreductase | H(+) + 5-amino-6-(5-phospho-D-ribosylamino)uracil + NADPH <=> 5-amino-6-(5-phospho-D-ribitylamino)uracil + NADP(+) | intracellular | 1.1.1.193 | HCH_05957 or MetaCyc_GHAL_5753_MONOMER | -
R07280 | 5-amino-6-(D-ribitylamino)uracil + phosphate <=> 5-amino-6-(5-phospho-D-ribitylamino)uracil + H2O | intracellular | 3.1.3.- | - | -
D-ribulose 5-phosphate formate-lyase (L-3,4-dihydroxybutan-2-one 4-phosphate-forming) | H(+) + 1-deoxy-L-glycero-tetrulose 4-phosphate + formate <=> D-ribulose 5-phosphate(2-) | intracellular | 4.1.99.12 | HCH_01388 or HCH_05955 or MetaCyc_GHAL_1331_MONOMER or MetaCyc_GHAL_5751_MONOMER | -
ATP:riboflavin 5'-phosphotransferase | H(+) + flavin mononucleotide + ADP <=> riboflavin + ATP | intracellular | 2.7.1.26 | HCH_05934 or MetaCyc_GHAL_5731_MONOMER | -
6,7-Dimethyl-8-(1-D-ribityl)lumazine:6,7-dimethyl-8-(1-D-ribityl)lumazine 2,3-butanediyltransferase | H(+) + riboflavin + 5-amino-6-(D-ribitylamino)uracil <=> H(+) + 2 6,7-dimethyl-8-(1-D-ribityl)lumazine | intracellular | 2.5.1.9 | HCH_02673 or HCH_05956 or MetaCyc_GHAL_2572_MONOMER or MetaCyc_GHAL_5750_MONOMER or MetaCyc_GHAL_5752_MONOMER | -
5-amino-6-(D-ribitylamino)uracil butanedionetransferase | H(+) + 6,7-dimethyl-8-(1-D-ribityl)lumazine + 2 H2O + phosphate <=> H(+) + 1-deoxy-L-glycero-tetrulose 4-phosphate + 5-amino-6-(D-ribitylamino)uracil | intracellular | 2.5.1.78, 2.5.1.9 | HCH_05954 or MetaCyc_GHAL_5750_MONOMER | -
CTP:riboflavin 5'-phosphotransferase | H(+) + CDP + flavin mononucleotide <=> riboflavin + CTP(3-) | intracellular | 2.7.1.161 | HCH_05934 | -
R09083 | 5,6-dimethylbenzimidazole + H2O + D-erythrose 4-phosphate(2-) <=> FMNH2 + dioxygen | intracellular | 1.14.99.40 | HCH_06460 | -
FMNH2:NAD+ oxidoreductase | 2 H(+) + NADH(2-) + flavin mononucleotide <=> FMNH2 + NAD(+) | intracellular | 1.5.1.-, 1.5.1.29, 1.5.1.39, 1.5.1.41, 1.5.1.42 | MetaCyc_GHAL_1141_MONOMER or MetaCyc_GHAL_1407_MONOMER or MetaCyc_GHAL_3383_MONOMER or MetaCyc_GHAL_4413_MONOMER | -
GTP 8,9-hydrolase (phosphate-forming) | 3 H2O + GTP <=> 2 H(+) + 2-amino-5-formylamino-6-(1-D-ribosylamino)pyrimidin-4(3H)-one 5'-phosphate + 2 phosphate | intracellular | 3.5.4.29 | MetaCyc_GHAL_1641_MONOMER | -

Genes: HCH_01388, HCH_05955, MetaCyc_GHAL_1331_MONOMER, MetaCyc_GHAL_5751_MONOMER, HCH_05934, MetaCyc_GHAL_5731_MONOMER, HCH_05867, MetaCyc_GHAL_1641_MONOMER, MetaCyc_GHAL_5658_MONOMER, HCH_05957, MetaCyc_GHAL_5753_MONOMER, HCH_05954, MetaCyc_GHAL_5750_MONOMER, HCH_02673, HCH_05956, MetaCyc_GHAL_2572_MONOMER, MetaCyc_GHAL_5752_MONOMER, HCH_06460, MetaCyc_GHAL_1141_MONOMER, MetaCyc_GHAL_1407_MONOMER, MetaCyc_GHAL_3383_MONOMER, MetaCyc_GHAL_4413_MONOMER